BiGGr 562_48216: Murein Recycling
Organism: Escherichia coli (genome 562.48216)
5 reactions and 5 genes.
The model file names no subsystems; reactions are grouped by the subsystem or pathway that their identifiers have in BiGG, VMH, KEGG or MetaCyc, so a group may be only a fragment of its pathway.

1. N-acetylglucosamine kinase (ACGAMK), EC 2.7.1.59
   N-acetyl-D-glucosamine + ATP(4-) -> N-acetyl-D-glucosamine 6-phosphate(2-) + ADP(3-) + hydron  (cytosol)
   Genes: DMHIMHME_02797
   Rhea 17417

2. L-alanyl-gamma-glutamate epimerase (ALAGLUE), EC 5.1.1.20
   L-alanyl-D-glutamate(1-) <-> L-alanyl-L-glutamate(1-)  (cytosol)
   Genes: DMHIMHME_02414
   Rhea 28394

3. L-alanyl-gamma-L-glutamate peptidase (LALGP), EC 3.4.13.18
   L-alanyl-L-glutamate(1-) + water -> L-alanine + L-glutamate(1-)  (cytosol)
   Genes: DMHIMHME_03695
   Rhea 29335

4. 1,6-anhydrous-N-Acetylmuramate kinase (ANHMK)
   1,6-anhydro-N-acetyl-beta-muramate + ATP(4-) + water -> N-acetyl-beta-muramate 6-phosphate + ADP(3-) + hydron  (cytosol)
   Genes: DMHIMHME_02218

5. D-alanine-D-alanine dipeptidase (ALAALAD), EC 3.4.13.22
   D-alanyl-D-alanine zwitterion + water -> 2 D-alanine  (cytosol)
   Genes: GAP
   Rhea 20661